# Pancreatic lipase-related protein 2 (gene PNLIPRP2, UniProt P54317, HMDBP00245, locus 10q25.3); also called PL-RP2, Galactolipase (part 12 of 28)

Organism: Homo sapiens

## Associated metabolites
TG(14:1(9Z)/18:1(9Z)/18:4(6Z,9Z,12Z,15Z)); TG(14:1(9Z)/18:1(9Z)/20:4(8Z,11Z,14Z,17Z)); TG(14:1(9Z)/18:1(9Z)/20:5(5Z,8Z,11Z,14Z,17Z)); TG(14:1(9Z)/18:1(9Z)/22:5(7Z,10Z,13Z,16Z,19Z)); TG(14:1(9Z)/18:1(9Z)/22:6(4Z,7Z,10Z,13Z,16Z,19Z)); TG(14:1(9Z)/18:1(9Z)/O-18:0); TG(14:1(9Z)/20:1(11Z)/14:1(9Z)); TG(14:1(9Z)/20:1(11Z)/16:1(9Z)); TG(14:1(9Z)/20:1(11Z)/18:1(11Z)); TG(14:1(9Z)/20:1(11Z)/18:1(9Z)); TG(14:1(9Z)/20:1(11Z)/20:1(11Z)); TG(14:1(9Z)/20:1(11Z)/20:3(5Z,8Z,11Z)); TG(14:1(9Z)/20:1(11Z)/22:1(13Z)); TG(14:1(9Z)/20:1(11Z)/24:1(15Z)); TG(14:1(9Z)/20:1(11Z)/18:2(9Z,12Z)); TG(14:1(9Z)/20:1(11Z)/18:3(6Z,9Z,12Z)); TG(14:1(9Z)/20:1(11Z)/20:2n6); TG(14:1(9Z)/20:1(11Z)/20:3n6); TG(14:1(9Z)/20:1(11Z)/20:4(5Z,8Z,11Z,14Z)); TG(14:1(9Z)/20:1(11Z)/22:2(13Z,16Z)); TG(14:1(9Z)/20:1(11Z)/22:4(7Z,10Z,13Z,16Z)); TG(14:1(9Z)/20:1(11Z)/22:5(4Z,7Z,10Z,13Z,16Z)); TG(14:1(9Z)/20:1(11Z)/18:3(9Z,12Z,15Z)); TG(14:1(9Z)/20:1(11Z)/18:4(6Z,9Z,12Z,15Z)); TG(14:1(9Z)/20:1(11Z)/20:4(8Z,11Z,14Z,17Z)); TG(14:1(9Z)/20:1(11Z)/20:5(5Z,8Z,11Z,14Z,17Z)); TG(14:1(9Z)/20:1(11Z)/22:5(7Z,10Z,13Z,16Z,19Z)); TG(14:1(9Z)/20:1(11Z)/22:6(4Z,7Z,10Z,13Z,16Z,19Z)); TG(14:1(9Z)/20:1(11Z)/O-18:0); TG(14:1(9Z)/20:3(5Z,8Z,11Z)/14:1(9Z)); TG(14:1(9Z)/20:3(5Z,8Z,11Z)/16:1(9Z)); TG(14:1(9Z)/20:3(5Z,8Z,11Z)/18:1(11Z)); TG(14:1(9Z)/20:3(5Z,8Z,11Z)/18:1(9Z)); TG(14:1(9Z)/20:3(5Z,8Z,11Z)/20:1(11Z)); TG(14:1(9Z)/20:3(5Z,8Z,11Z)/20:3(5Z,8Z,11Z)); TG(14:1(9Z)/20:3(5Z,8Z,11Z)/22:1(13Z)); TG(14:1(9Z)/20:3(5Z,8Z,11Z)/24:1(15Z)); TG(14:1(9Z)/20:3(5Z,8Z,11Z)/18:2(9Z,12Z)); TG(14:1(9Z)/20:3(5Z,8Z,11Z)/18:3(6Z,9Z,12Z)); TG(14:1(9Z)/20:3(5Z,8Z,11Z)/20:2n6); TG(14:1(9Z)/20:3(5Z,8Z,11Z)/20:3n6); TG(14:1(9Z)/20:3(5Z,8Z,11Z)/20:4(5Z,8Z,11Z,14Z)); TG(14:1(9Z)/20:3(5Z,8Z,11Z)/22:2(13Z,16Z)); TG(14:1(9Z)/20:3(5Z,8Z,11Z)/22:4(7Z,10Z,13Z,16Z)); TG(14:1(9Z)/20:3(5Z,8Z,11Z)/22:5(4Z,7Z,10Z,13Z,16Z)); TG(14:1(9Z)/20:3(5Z,8Z,11Z)/18:3(9Z,12Z,15Z)); TG(14:1(9Z)/20:3(5Z,8Z,11Z)/18:4(6Z,9Z,12Z,15Z)); TG(14:1(9Z)/20:3(5Z,8Z,11Z)/20:4(8Z,11Z,14Z,17Z)); TG(14:1(9Z)/20:3(5Z,8Z,11Z)/20:5(5Z,8Z,11Z,14Z,17Z)); TG(14:1(9Z)/20:3(5Z,8Z,11Z)/22:5(7Z,10Z,13Z,16Z,19Z)); TG(14:1(9Z)/20:3(5Z,8Z,11Z)/22:6(4Z,7Z,10Z,13Z,16Z,19Z)); TG(14:1(9Z)/20:3(5Z,8Z,11Z)/O-18:0); TG(14:1(9Z)/22:1(13Z)/14:1(9Z)); TG(14:1(9Z)/22:1(13Z)/16:1(9Z)); TG(14:1(9Z)/22:1(13Z)/18:1(11Z)); TG(14:1(9Z)/22:1(13Z)/18:1(9Z)); TG(14:1(9Z)/22:1(13Z)/20:1(11Z)); TG(14:1(9Z)/22:1(13Z)/20:3(5Z,8Z,11Z)); TG(14:1(9Z)/22:1(13Z)/22:1(13Z)); TG(14:1(9Z)/22:1(13Z)/24:1(15Z)); TG(14:1(9Z)/22:1(13Z)/18:2(9Z,12Z)); TG(14:1(9Z)/22:1(13Z)/18:3(6Z,9Z,12Z)); TG(14:1(9Z)/22:1(13Z)/20:2n6); TG(14:1(9Z)/22:1(13Z)/20:3n6); TG(14:1(9Z)/22:1(13Z)/20:4(5Z,8Z,11Z,14Z)); TG(14:1(9Z)/22:1(13Z)/22:2(13Z,16Z)); TG(14:1(9Z)/22:1(13Z)/22:4(7Z,10Z,13Z,16Z)); TG(14:1(9Z)/22:1(13Z)/22:5(4Z,7Z,10Z,13Z,16Z)); TG(14:1(9Z)/22:1(13Z)/18:3(9Z,12Z,15Z)); TG(14:1(9Z)/22:1(13Z)/18:4(6Z,9Z,12Z,15Z)); TG(14:1(9Z)/22:1(13Z)/20:4(8Z,11Z,14Z,17Z)); TG(14:1(9Z)/22:1(13Z)/20:5(5Z,8Z,11Z,14Z,17Z)); TG(14:1(9Z)/22:1(13Z)/22:5(7Z,10Z,13Z,16Z,19Z)); TG(14:1(9Z)/22:1(13Z)/22:6(4Z,7Z,10Z,13Z,16Z,19Z)); TG(14:1(9Z)/22:1(13Z)/O-18:0); TG(14:1(9Z)/24:1(15Z)/14:1(9Z)); TG(14:1(9Z)/24:1(15Z)/16:1(9Z)); TG(14:1(9Z)/24:1(15Z)/18:1(11Z)); TG(14:1(9Z)/24:1(15Z)/18:1(9Z)); TG(14:1(9Z)/24:1(15Z)/20:1(11Z)); TG(14:1(9Z)/24:1(15Z)/20:3(5Z,8Z,11Z)); TG(14:1(9Z)/24:1(15Z)/22:1(13Z)); TG(14:1(9Z)/24:1(15Z)/24:1(15Z)); TG(14:1(9Z)/24:1(15Z)/18:2(9Z,12Z)); TG(14:1(9Z)/24:1(15Z)/18:3(6Z,9Z,12Z)); TG(14:1(9Z)/24:1(15Z)/20:2n6); TG(14:1(9Z)/24:1(15Z)/20:3n6); TG(14:1(9Z)/24:1(15Z)/20:4(5Z,8Z,11Z,14Z)); TG(14:1(9Z)/24:1(15Z)/22:2(13Z,16Z)); TG(14:1(9Z)/24:1(15Z)/22:4(7Z,10Z,13Z,16Z)); TG(14:1(9Z)/24:1(15Z)/22:5(4Z,7Z,10Z,13Z,16Z)); TG(14:1(9Z)/24:1(15Z)/18:3(9Z,12Z,15Z)); TG(14:1(9Z)/24:1(15Z)/18:4(6Z,9Z,12Z,15Z)); TG(14:1(9Z)/24:1(15Z)/20:4(8Z,11Z,14Z,17Z)); TG(14:1(9Z)/24:1(15Z)/20:5(5Z,8Z,11Z,14Z,17Z)); TG(14:1(9Z)/24:1(15Z)/22:5(7Z,10Z,13Z,16Z,19Z)); TG(14:1(9Z)/24:1(15Z)/22:6(4Z,7Z,10Z,13Z,16Z,19Z)); TG(14:1(9Z)/24:1(15Z)/O-18:0); TG(14:1(9Z)/18:2(9Z,12Z)/14:1(9Z)); TG(14:1(9Z)/18:2(9Z,12Z)/16:1(9Z)); TG(14:1(9Z)/18:2(9Z,12Z)/18:1(11Z)); TG(14:1(9Z)/18:2(9Z,12Z)/18:1(9Z)); TG(14:1(9Z)/18:2(9Z,12Z)/20:1(11Z)); TG(14:1(9Z)/18:2(9Z,12Z)/20:3(5Z,8Z,11Z)); TG(14:1(9Z)/18:2(9Z,12Z)/22:1(13Z)); TG(14:1(9Z)/18:2(9Z,12Z)/24:1(15Z)); TG(14:1(9Z)/18:2(9Z,12Z)/18:2(9Z,12Z)); TG(14:1(9Z)/18:2(9Z,12Z)/18:3(6Z,9Z,12Z)); TG(14:1(9Z)/18:2(9Z,12Z)/20:2n6); TG(14:1(9Z)/18:2(9Z,12Z)/20:3n6); TG(14:1(9Z)/18:2(9Z,12Z)/20:4(5Z,8Z,11Z,14Z)); TG(14:1(9Z)/18:2(9Z,12Z)/22:2(13Z,16Z)); TG(14:1(9Z)/18:2(9Z,12Z)/22:4(7Z,10Z,13Z,16Z)); TG(14:1(9Z)/18:2(9Z,12Z)/22:5(4Z,7Z,10Z,13Z,16Z)); TG(14:1(9Z)/18:2(9Z,12Z)/18:3(9Z,12Z,15Z)); TG(14:1(9Z)/18:2(9Z,12Z)/18:4(6Z,9Z,12Z,15Z)); TG(14:1(9Z)/18:2(9Z,12Z)/20:4(8Z,11Z,14Z,17Z)); TG(14:1(9Z)/18:2(9Z,12Z)/20:5(5Z,8Z,11Z,14Z,17Z)); TG(14:1(9Z)/18:2(9Z,12Z)/22:5(7Z,10Z,13Z,16Z,19Z)); TG(14:1(9Z)/18:2(9Z,12Z)/22:6(4Z,7Z,10Z,13Z,16Z,19Z)); TG(14:1(9Z)/18:2(9Z,12Z)/O-18:0); TG(14:1(9Z)/18:3(6Z,9Z,12Z)/14:1(9Z)); TG(14:1(9Z)/18:3(6Z,9Z,12Z)/16:1(9Z)); TG(14:1(9Z)/18:3(6Z,9Z,12Z)/18:1(11Z)); TG(14:1(9Z)/18:3(6Z,9Z,12Z)/18:1(9Z)); TG(14:1(9Z)/18:3(6Z,9Z,12Z)/20:1(11Z)); TG(14:1(9Z)/18:3(6Z,9Z,12Z)/20:3(5Z,8Z,11Z)); TG(14:1(9Z)/18:3(6Z,9Z,12Z)/22:1(13Z)); TG(14:1(9Z)/18:3(6Z,9Z,12Z)/24:1(15Z)); TG(14:1(9Z)/18:3(6Z,9Z,12Z)/18:2(9Z,12Z)); TG(14:1(9Z)/18:3(6Z,9Z,12Z)/18:3(6Z,9Z,12Z)); TG(14:1(9Z)/18:3(6Z,9Z,12Z)/20:2n6); TG(14:1(9Z)/18:3(6Z,9Z,12Z)/20:3n6); TG(14:1(9Z)/18:3(6Z,9Z,12Z)/20:4(5Z,8Z,11Z,14Z)); TG(14:1(9Z)/18:3(6Z,9Z,12Z)/22:2(13Z,16Z)); TG(14:1(9Z)/18:3(6Z,9Z,12Z)/22:4(7Z,10Z,13Z,16Z)); TG(14:1(9Z)/18:3(6Z,9Z,12Z)/22:5(4Z,7Z,10Z,13Z,16Z)); TG(14:1(9Z)/18:3(6Z,9Z,12Z)/18:3(9Z,12Z,15Z)); TG(14:1(9Z)/18:3(6Z,9Z,12Z)/18:4(6Z,9Z,12Z,15Z)); TG(14:1(9Z)/18:3(6Z,9Z,12Z)/20:4(8Z,11Z,14Z,17Z)); TG(14:1(9Z)/18:3(6Z,9Z,12Z)/20:5(5Z,8Z,11Z,14Z,17Z)); TG(14:1(9Z)/18:3(6Z,9Z,12Z)/22:5(7Z,10Z,13Z,16Z,19Z)); TG(14:1(9Z)/18:3(6Z,9Z,12Z)/22:6(4Z,7Z,10Z,13Z,16Z,19Z)); TG(14:1(9Z)/18:3(6Z,9Z,12Z)/O-18:0); TG(14:1(9Z)/20:2n6/14:1(9Z)); TG(14:1(9Z)/20:2n6/16:1(9Z)); TG(14:1(9Z)/20:2n6/18:1(11Z)); TG(14:1(9Z)/20:2n6/18:1(9Z)); TG(14:1(9Z)/20:2n6/20:1(11Z)); TG(14:1(9Z)/20:2n6/20:3(5Z,8Z,11Z)); TG(14:1(9Z)/20:2n6/22:1(13Z)); TG(14:1(9Z)/20:2n6/24:1(15Z)); TG(14:1(9Z)/20:2n6/18:2(9Z,12Z)); TG(14:1(9Z)/20:2n6/18:3(6Z,9Z,12Z)); TG(14:1(9Z)/20:2n6/20:2n6); TG(14:1(9Z)/20:2n6/20:3n6); TG(14:1(9Z)/20:2n6/20:4(5Z,8Z,11Z,14Z)); TG(14:1(9Z)/20:2n6/22:2(13Z,16Z)); TG(14:1(9Z)/20:2n6/22:4(7Z,10Z,13Z,16Z)); TG(14:1(9Z)/20:2n6/22:5(4Z,7Z,10Z,13Z,16Z)); TG(14:1(9Z)/20:2n6/18:3(9Z,12Z,15Z)); TG(14:1(9Z)/20:2n6/18:4(6Z,9Z,12Z,15Z)); TG(14:1(9Z)/20:2n6/20:4(8Z,11Z,14Z,17Z)); TG(14:1(9Z)/20:2n6/20:5(5Z,8Z,11Z,14Z,17Z)); TG(14:1(9Z)/20:2n6/22:5(7Z,10Z,13Z,16Z,19Z)); TG(14:1(9Z)/20:2n6/22:6(4Z,7Z,10Z,13Z,16Z,19Z)); TG(14:1(9Z)/20:2n6/O-18:0); TG(14:1(9Z)/20:3n6/14:1(9Z)); TG(14:1(9Z)/20:3n6/16:1(9Z)); TG(14:1(9Z)/20:3n6/18:1(11Z)); TG(14:1(9Z)/20:3n6/18:1(9Z)); TG(14:1(9Z)/20:3n6/20:1(11Z)); TG(14:1(9Z)/20:3n6/20:3(5Z,8Z,11Z)); TG(14:1(9Z)/20:3n6/22:1(13Z)); TG(14:1(9Z)/20:3n6/24:1(15Z)); TG(14:1(9Z)/20:3n6/18:2(9Z,12Z)); TG(14:1(9Z)/20:3n6/18:3(6Z,9Z,12Z)); TG(14:1(9Z)/20:3n6/20:2n6); TG(14:1(9Z)/20:3n6/20:3n6); TG(14:1(9Z)/20:3n6/20:4(5Z,8Z,11Z,14Z)); TG(14:1(9Z)/20:3n6/22:2(13Z,16Z)); TG(14:1(9Z)/20:3n6/22:4(7Z,10Z,13Z,16Z)); TG(14:1(9Z)/20:3n6/22:5(4Z,7Z,10Z,13Z,16Z)); TG(14:1(9Z)/20:3n6/18:3(9Z,12Z,15Z)); TG(14:1(9Z)/20:3n6/18:4(6Z,9Z,12Z,15Z)); TG(14:1(9Z)/20:3n6/20:4(8Z,11Z,14Z,17Z)); TG(14:1(9Z)/20:3n6/20:5(5Z,8Z,11Z,14Z,17Z)); TG(14:1(9Z)/20:3n6/22:5(7Z,10Z,13Z,16Z,19Z)); TG(14:1(9Z)/20:3n6/22:6(4Z,7Z,10Z,13Z,16Z,19Z)); TG(14:1(9Z)/20:3n6/O-18:0); TG(14:1(9Z)/20:4(5Z,8Z,11Z,14Z)/14:1(9Z)); TG(14:1(9Z)/20:4(5Z,8Z,11Z,14Z)/16:1(9Z)); TG(14:1(9Z)/20:4(5Z,8Z,11Z,14Z)/18:1(11Z)); TG(14:1(9Z)/20:4(5Z,8Z,11Z,14Z)/18:1(9Z)); TG(14:1(9Z)/20:4(5Z,8Z,11Z,14Z)/20:1(11Z)); TG(14:1(9Z)/20:4(5Z,8Z,11Z,14Z)/20:3(5Z,8Z,11Z)); TG(14:1(9Z)/20:4(5Z,8Z,11Z,14Z)/22:1(13Z)); TG(14:1(9Z)/20:4(5Z,8Z,11Z,14Z)/24:1(15Z)); TG(14:1(9Z)/20:4(5Z,8Z,11Z,14Z)/18:2(9Z,12Z)); TG(14:1(9Z)/20:4(5Z,8Z,11Z,14Z)/18:3(6Z,9Z,12Z)); TG(14:1(9Z)/20:4(5Z,8Z,11Z,14Z)/20:2n6); TG(14:1(9Z)/20:4(5Z,8Z,11Z,14Z)/20:3n6); TG(14:1(9Z)/20:4(5Z,8Z,11Z,14Z)/20:4(5Z,8Z,11Z,14Z)); TG(14:1(9Z)/20:4(5Z,8Z,11Z,14Z)/22:2(13Z,16Z)); TG(14:1(9Z)/20:4(5Z,8Z,11Z,14Z)/22:4(7Z,10Z,13Z,16Z)); TG(14:1(9Z)/20:4(5Z,8Z,11Z,14Z)/22:5(4Z,7Z,10Z,13Z,16Z)); TG(14:1(9Z)/20:4(5Z,8Z,11Z,14Z)/18:3(9Z,12Z,15Z)); TG(14:1(9Z)/20:4(5Z,8Z,11Z,14Z)/18:4(6Z,9Z,12Z,15Z)); TG(14:1(9Z)/20:4(5Z,8Z,11Z,14Z)/20:4(8Z,11Z,14Z,17Z)); TG(14:1(9Z)/20:4(5Z,8Z,11Z,14Z)/20:5(5Z,8Z,11Z,14Z,17Z)); TG(14:1(9Z)/20:4(5Z,8Z,11Z,14Z)/22:5(7Z,10Z,13Z,16Z,19Z)); TG(14:1(9Z)/20:4(5Z,8Z,11Z,14Z)/22:6(4Z,7Z,10Z,13Z,16Z,19Z)); TG(14:1(9Z)/20:4(5Z,8Z,11Z,14Z)/O-18:0); TG(14:1(9Z)/22:2(13Z,16Z)/14:1(9Z)); TG(14:1(9Z)/22:2(13Z,16Z)/16:1(9Z)); TG(14:1(9Z)/22:2(13Z,16Z)/18:1(11Z)); TG(14:1(9Z)/22:2(13Z,16Z)/18:1(9Z)); TG(14:1(9Z)/22:2(13Z,16Z)/20:1(11Z)); TG(14:1(9Z)/22:2(13Z,16Z)/20:3(5Z,8Z,11Z)); TG(14:1(9Z)/22:2(13Z,16Z)/22:1(13Z)); TG(14:1(9Z)/22:2(13Z,16Z)/24:1(15Z)); TG(14:1(9Z)/22:2(13Z,16Z)/18:2(9Z,12Z)); TG(14:1(9Z)/22:2(13Z,16Z)/18:3(6Z,9Z,12Z)); TG(14:1(9Z)/22:2(13Z,16Z)/20:2n6); TG(14:1(9Z)/22:2(13Z,16Z)/20:3n6); TG(14:1(9Z)/22:2(13Z,16Z)/20:4(5Z,8Z,11Z,14Z)); TG(14:1(9Z)/22:2(13Z,16Z)/22:2(13Z,16Z)); TG(14:1(9Z)/22:2(13Z,16Z)/22:4(7Z,10Z,13Z,16Z)); TG(14:1(9Z)/22:2(13Z,16Z)/22:5(4Z,7Z,10Z,13Z,16Z)); TG(14:1(9Z)/22:2(13Z,16Z)/18:3(9Z,12Z,15Z)); TG(14:1(9Z)/22:2(13Z,16Z)/18:4(6Z,9Z,12Z,15Z)); TG(14:1(9Z)/22:2(13Z,16Z)/20:4(8Z,11Z,14Z,17Z)); TG(14:1(9Z)/22:2(13Z,16Z)/20:5(5Z,8Z,11Z,14Z,17Z)); TG(14:1(9Z)/22:2(13Z,16Z)/22:5(7Z,10Z,13Z,16Z,19Z)); TG(14:1(9Z)/22:2(13Z,16Z)/22:6(4Z,7Z,10Z,13Z,16Z,19Z)); TG(14:1(9Z)/22:2(13Z,16Z)/O-18:0); TG(14:1(9Z)/22:4(7Z,10Z,13Z,16Z)/14:1(9Z)); TG(14:1(9Z)/22:4(7Z,10Z,13Z,16Z)/16:1(9Z)); TG(14:1(9Z)/22:4(7Z,10Z,13Z,16Z)/18:1(11Z)); TG(14:1(9Z)/22:4(7Z,10Z,13Z,16Z)/18:1(9Z)); TG(14:1(9Z)/22:4(7Z,10Z,13Z,16Z)/20:1(11Z)); TG(14:1(9Z)/22:4(7Z,10Z,13Z,16Z)/20:3(5Z,8Z,11Z)); TG(14:1(9Z)/22:4(7Z,10Z,13Z,16Z)/22:1(13Z)); TG(14:1(9Z)/22:4(7Z,10Z,13Z,16Z)/24:1(15Z)); TG(14:1(9Z)/22:4(7Z,10Z,13Z,16Z)/18:2(9Z,12Z)); TG(14:1(9Z)/22:4(7Z,10Z,13Z,16Z)/18:3(6Z,9Z,12Z)); TG(14:1(9Z)/22:4(7Z,10Z,13Z,16Z)/20:2n6); TG(14:1(9Z)/22:4(7Z,10Z,13Z,16Z)/20:3n6); TG(14:1(9Z)/22:4(7Z,10Z,13Z,16Z)/20:4(5Z,8Z,11Z,14Z)); TG(14:1(9Z)/22:4(7Z,10Z,13Z,16Z)/22:2(13Z,16Z)); TG(14:1(9Z)/22:4(7Z,10Z,13Z,16Z)/22:4(7Z,10Z,13Z,16Z)); TG(14:1(9Z)/22:4(7Z,10Z,13Z,16Z)/22:5(4Z,7Z,10Z,13Z,16Z)); TG(14:1(9Z)/22:4(7Z,10Z,13Z,16Z)/18:3(9Z,12Z,15Z)); TG(14:1(9Z)/22:4(7Z,10Z,13Z,16Z)/18:4(6Z,9Z,12Z,15Z)); TG(14:1(9Z)/22:4(7Z,10Z,13Z,16Z)/20:4(8Z,11Z,14Z,17Z)); TG(14:1(9Z)/22:4(7Z,10Z,13Z,16Z)/20:5(5Z,8Z,11Z,14Z,17Z)); TG(14:1(9Z)/22:4(7Z,10Z,13Z,16Z)/22:5(7Z,10Z,13Z,16Z,19Z)); TG(14:1(9Z)/22:4(7Z,10Z,13Z,16Z)/22:6(4Z,7Z,10Z,13Z,16Z,19Z)); TG(14:1(9Z)/22:4(7Z,10Z,13Z,16Z)/O-18:0); TG(14:1(9Z)/22:5(4Z,7Z,10Z,13Z,16Z)/14:1(9Z)); TG(14:1(9Z)/22:5(4Z,7Z,10Z,13Z,16Z)/16:1(9Z)); TG(14:1(9Z)/22:5(4Z,7Z,10Z,13Z,16Z)/18:1(11Z)); TG(14:1(9Z)/22:5(4Z,7Z,10Z,13Z,16Z)/18:1(9Z)); TG(14:1(9Z)/22:5(4Z,7Z,10Z,13Z,16Z)/20:1(11Z)); TG(14:1(9Z)/22:5(4Z,7Z,10Z,13Z,16Z)/20:3(5Z,8Z,11Z)); TG(14:1(9Z)/22:5(4Z,7Z,10Z,13Z,16Z)/22:1(13Z)); TG(14:1(9Z)/22:5(4Z,7Z,10Z,13Z,16Z)/24:1(15Z)); TG(14:1(9Z)/22:5(4Z,7Z,10Z,13Z,16Z)/18:2(9Z,12Z)); TG(14:1(9Z)/22:5(4Z,7Z,10Z,13Z,16Z)/18:3(6Z,9Z,12Z)); TG(14:1(9Z)/22:5(4Z,7Z,10Z,13Z,16Z)/20:2n6); TG(14:1(9Z)/22:5(4Z,7Z,10Z,13Z,16Z)/20:3n6); TG(14:1(9Z)/22:5(4Z,7Z,10Z,13Z,16Z)/20:4(5Z,8Z,11Z,14Z)); TG(14:1(9Z)/22:5(4Z,7Z,10Z,13Z,16Z)/22:2(13Z,16Z)); TG(14:1(9Z)/22:5(4Z,7Z,10Z,13Z,16Z)/22:4(7Z,10Z,13Z,16Z)); TG(14:1(9Z)/22:5(4Z,7Z,10Z,13Z,16Z)/22:5(4Z,7Z,10Z,13Z,16Z)); TG(14:1(9Z)/22:5(4Z,7Z,10Z,13Z,16Z)/18:3(9Z,12Z,15Z)); TG(14:1(9Z)/22:5(4Z,7Z,10Z,13Z,16Z)/18:4(6Z,9Z,12Z,15Z)); TG(14:1(9Z)/22:5(4Z,7Z,10Z,13Z,16Z)/20:4(8Z,11Z,14Z,17Z)); TG(14:1(9Z)/22:5(4Z,7Z,10Z,13Z,16Z)/20:5(5Z,8Z,11Z,14Z,17Z)); TG(14:1(9Z)/22:5(4Z,7Z,10Z,13Z,16Z)/22:5(7Z,10Z,13Z,16Z,19Z)); TG(14:1(9Z)/22:5(4Z,7Z,10Z,13Z,16Z)/22:6(4Z,7Z,10Z,13Z,16Z,19Z)); TG(14:1(9Z)/22:5(4Z,7Z,10Z,13Z,16Z)/O-18:0); TG(14:1(9Z)/18:3(9Z,12Z,15Z)/14:1(9Z)); TG(14:1(9Z)/18:3(9Z,12Z,15Z)/16:1(9Z)); TG(14:1(9Z)/18:3(9Z,12Z,15Z)/18:1(11Z)); TG(14:1(9Z)/18:3(9Z,12Z,15Z)/18:1(9Z)); TG(14:1(9Z)/18:3(9Z,12Z,15Z)/20:1(11Z)); TG(14:1(9Z)/18:3(9Z,12Z,15Z)/20:3(5Z,8Z,11Z)); TG(14:1(9Z)/18:3(9Z,12Z,15Z)/22:1(13Z)); TG(14:1(9Z)/18:3(9Z,12Z,15Z)/24:1(15Z)); TG(14:1(9Z)/18:3(9Z,12Z,15Z)/18:2(9Z,12Z)); TG(14:1(9Z)/18:3(9Z,12Z,15Z)/18:3(6Z,9Z,12Z)); TG(14:1(9Z)/18:3(9Z,12Z,15Z)/20:2n6); TG(14:1(9Z)/18:3(9Z,12Z,15Z)/20:3n6); TG(14:1(9Z)/18:3(9Z,12Z,15Z)/20:4(5Z,8Z,11Z,14Z)); TG(14:1(9Z)/18:3(9Z,12Z,15Z)/22:2(13Z,16Z)); TG(14:1(9Z)/18:3(9Z,12Z,15Z)/22:4(7Z,10Z,13Z,16Z)); TG(14:1(9Z)/18:3(9Z,12Z,15Z)/22:5(4Z,7Z,10Z,13Z,16Z)); TG(14:1(9Z)/18:3(9Z,12Z,15Z)/18:3(9Z,12Z,15Z)); TG(14:1(9Z)/18:3(9Z,12Z,15Z)/18:4(6Z,9Z,12Z,15Z)); TG(14:1(9Z)/18:3(9Z,12Z,15Z)/20:4(8Z,11Z,14Z,17Z)); TG(14:1(9Z)/18:3(9Z,12Z,15Z)/20:5(5Z,8Z,11Z,14Z,17Z)); TG(14:1(9Z)/18:3(9Z,12Z,15Z)/22:5(7Z,10Z,13Z,16Z,19Z)); TG(14:1(9Z)/18:3(9Z,12Z,15Z)/22:6(4Z,7Z,10Z,13Z,16Z,19Z)); TG(14:1(9Z)/18:3(9Z,12Z,15Z)/O-18:0); TG(14:1(9Z)/18:4(6Z,9Z,12Z,15Z)/14:1(9Z)); TG(14:1(9Z)/18:4(6Z,9Z,12Z,15Z)/16:1(9Z)); TG(14:1(9Z)/18:4(6Z,9Z,12Z,15Z)/18:1(11Z)); TG(14:1(9Z)/18:4(6Z,9Z,12Z,15Z)/18:1(9Z)); TG(14:1(9Z)/18:4(6Z,9Z,12Z,15Z)/20:1(11Z)); TG(14:1(9Z)/18:4(6Z,9Z,12Z,15Z)/20:3(5Z,8Z,11Z)); TG(14:1(9Z)/18:4(6Z,9Z,12Z,15Z)/22:1(13Z)); TG(14:1(9Z)/18:4(6Z,9Z,12Z,15Z)/24:1(15Z)); TG(14:1(9Z)/18:4(6Z,9Z,12Z,15Z)/18:2(9Z,12Z)); TG(14:1(9Z)/18:4(6Z,9Z,12Z,15Z)/18:3(6Z,9Z,12Z)); TG(14:1(9Z)/18:4(6Z,9Z,12Z,15Z)/20:2n6); TG(14:1(9Z)/18:4(6Z,9Z,12Z,15Z)/20:3n6); TG(14:1(9Z)/18:4(6Z,9Z,12Z,15Z)/20:4(5Z,8Z,11Z,14Z)); TG(14:1(9Z)/18:4(6Z,9Z,12Z,15Z)/22:2(13Z,16Z)); TG(14:1(9Z)/18:4(6Z,9Z,12Z,15Z)/22:4(7Z,10Z,13Z,16Z)); TG(14:1(9Z)/18:4(6Z,9Z,12Z,15Z)/22:5(4Z,7Z,10Z,13Z,16Z)); TG(14:1(9Z)/18:4(6Z,9Z,12Z,15Z)/18:3(9Z,12Z,15Z)); TG(14:1(9Z)/18:4(6Z,9Z,12Z,15Z)/18:4(6Z,9Z,12Z,15Z)); TG(14:1(9Z)/18:4(6Z,9Z,12Z,15Z)/20:4(8Z,11Z,14Z,17Z)); TG(14:1(9Z)/18:4(6Z,9Z,12Z,15Z)/20:5(5Z,8Z,11Z,14Z,17Z)); TG(14:1(9Z)/18:4(6Z,9Z,12Z,15Z)/22:5(7Z,10Z,13Z,16Z,19Z)); TG(14:1(9Z)/18:4(6Z,9Z,12Z,15Z)/22:6(4Z,7Z,10Z,13Z,16Z,19Z)); TG(14:1(9Z)/18:4(6Z,9Z,12Z,15Z)/O-18:0); TG(14:1(9Z)/20:4(8Z,11Z,14Z,17Z)/14:1(9Z)); TG(14:1(9Z)/20:4(8Z,11Z,14Z,17Z)/16:1(9Z)); TG(14:1(9Z)/20:4(8Z,11Z,14Z,17Z)/18:1(11Z)); TG(14:1(9Z)/20:4(8Z,11Z,14Z,17Z)/18:1(9Z)); TG(14:1(9Z)/20:4(8Z,11Z,14Z,17Z)/20:1(11Z)); TG(14:1(9Z)/20:4(8Z,11Z,14Z,17Z)/20:3(5Z,8Z,11Z)); TG(14:1(9Z)/20:4(8Z,11Z,14Z,17Z)/22:1(13Z)); TG(14:1(9Z)/20:4(8Z,11Z,14Z,17Z)/24:1(15Z)); TG(14:1(9Z)/20:4(8Z,11Z,14Z,17Z)/18:2(9Z,12Z)); TG(14:1(9Z)/20:4(8Z,11Z,14Z,17Z)/18:3(6Z,9Z,12Z)); TG(14:1(9Z)/20:4(8Z,11Z,14Z,17Z)/20:2n6); TG(14:1(9Z)/20:4(8Z,11Z,14Z,17Z)/20:3n6); TG(14:1(9Z)/20:4(8Z,11Z,14Z,17Z)/20:4(5Z,8Z,11Z,14Z)); TG(14:1(9Z)/20:4(8Z,11Z,14Z,17Z)/22:2(13Z,16Z)); TG(14:1(9Z)/20:4(8Z,11Z,14Z,17Z)/22:4(7Z,10Z,13Z,16Z)); TG(14:1(9Z)/20:4(8Z,11Z,14Z,17Z)/22:5(4Z,7Z,10Z,13Z,16Z)); TG(14:1(9Z)/20:4(8Z,11Z,14Z,17Z)/18:3(9Z,12Z,15Z)); TG(14:1(9Z)/20:4(8Z,11Z,14Z,17Z)/18:4(6Z,9Z,12Z,15Z)); TG(14:1(9Z)/20:4(8Z,11Z,14Z,17Z)/20:4(8Z,11Z,14Z,17Z)); TG(14:1(9Z)/20:4(8Z,11Z,14Z,17Z)/20:5(5Z,8Z,11Z,14Z,17Z)); TG(14:1(9Z)/20:4(8Z,11Z,14Z,17Z)/22:5(7Z,10Z,13Z,16Z,19Z)); TG(14:1(9Z)/20:4(8Z,11Z,14Z,17Z)/22:6(4Z,7Z,10Z,13Z,16Z,19Z)); TG(14:1(9Z)/20:4(8Z,11Z,14Z,17Z)/O-18:0); TG(14:1(9Z)/20:5(5Z,8Z,11Z,14Z,17Z)/14:1(9Z)); TG(14:1(9Z)/20:5(5Z,8Z,11Z,14Z,17Z)/16:1(9Z)); TG(14:1(9Z)/20:5(5Z,8Z,11Z,14Z,17Z)/18:1(11Z)); TG(14:1(9Z)/20:5(5Z,8Z,11Z,14Z,17Z)/18:1(9Z)); TG(14:1(9Z)/20:5(5Z,8Z,11Z,14Z,17Z)/20:1(11Z)); TG(14:1(9Z)/20:5(5Z,8Z,11Z,14Z,17Z)/20:3(5Z,8Z,11Z)); TG(14:1(9Z)/20:5(5Z,8Z,11Z,14Z,17Z)/22:1(13Z)); TG(14:1(9Z)/20:5(5Z,8Z,11Z,14Z,17Z)/24:1(15Z)); TG(14:1(9Z)/20:5(5Z,8Z,11Z,14Z,17Z)/18:2(9Z,12Z)); TG(14:1(9Z)/20:5(5Z,8Z,11Z,14Z,17Z)/18:3(6Z,9Z,12Z)); TG(14:1(9Z)/20:5(5Z,8Z,11Z,14Z,17Z)/20:2n6); TG(14:1(9Z)/20:5(5Z,8Z,11Z,14Z,17Z)/20:3n6); TG(14:1(9Z)/20:5(5Z,8Z,11Z,14Z,17Z)/20:4(5Z,8Z,11Z,14Z)); TG(14:1(9Z)/20:5(5Z,8Z,11Z,14Z,17Z)/22:2(13Z,16Z)); TG(14:1(9Z)/20:5(5Z,8Z,11Z,14Z,17Z)/22:4(7Z,10Z,13Z,16Z)); TG(14:1(9Z)/20:5(5Z,8Z,11Z,14Z,17Z)/22:5(4Z,7Z,10Z,13Z,16Z)); TG(14:1(9Z)/20:5(5Z,8Z,11Z,14Z,17Z)/18:3(9Z,12Z,15Z)); TG(14:1(9Z)/20:5(5Z,8Z,11Z,14Z,17Z)/18:4(6Z,9Z,12Z,15Z)); TG(14:1(9Z)/20:5(5Z,8Z,11Z,14Z,17Z)/20:4(8Z,11Z,14Z,17Z)); TG(14:1(9Z)/20:5(5Z,8Z,11Z,14Z,17Z)/20:5(5Z,8Z,11Z,14Z,17Z)); TG(14:1(9Z)/20:5(5Z,8Z,11Z,14Z,17Z)/22:5(7Z,10Z,13Z,16Z,19Z)); TG(14:1(9Z)/20:5(5Z,8Z,11Z,14Z,17Z)/22:6(4Z,7Z,10Z,13Z,16Z,19Z)); TG(14:1(9Z)/20:5(5Z,8Z,11Z,14Z,17Z)/O-18:0); TG(14:1(9Z)/22:5(7Z,10Z,13Z,16Z,19Z)/14:1(9Z)); TG(14:1(9Z)/22:5(7Z,10Z,13Z,16Z,19Z)/16:1(9Z)); TG(14:1(9Z)/22:5(7Z,10Z,13Z,16Z,19Z)/18:1(11Z)); TG(14:1(9Z)/22:5(7Z,10Z,13Z,16Z,19Z)/18:1(9Z)); TG(14:1(9Z)/22:5(7Z,10Z,13Z,16Z,19Z)/20:1(11Z)); TG(14:1(9Z)/22:5(7Z,10Z,13Z,16Z,19Z)/20:3(5Z,8Z,11Z)); TG(14:1(9Z)/22:5(7Z,10Z,13Z,16Z,19Z)/22:1(13Z)); TG(14:1(9Z)/22:5(7Z,10Z,13Z,16Z,19Z)/24:1(15Z)); TG(14:1(9Z)/22:5(7Z,10Z,13Z,16Z,19Z)/18:2(9Z,12Z)); TG(14:1(9Z)/22:5(7Z,10Z,13Z,16Z,19Z)/18:3(6Z,9Z,12Z)); TG(14:1(9Z)/22:5(7Z,10Z,13Z,16Z,19Z)/20:2n6); TG(14:1(9Z)/22:5(7Z,10Z,13Z,16Z,19Z)/20:3n6); TG(14:1(9Z)/22:5(7Z,10Z,13Z,16Z,19Z)/20:4(5Z,8Z,11Z,14Z)); TG(14:1(9Z)/22:5(7Z,10Z,13Z,16Z,19Z)/22:2(13Z,16Z)); TG(14:1(9Z)/22:5(7Z,10Z,13Z,16Z,19Z)/22:4(7Z,10Z,13Z,16Z)); TG(14:1(9Z)/22:5(7Z,10Z,13Z,16Z,19Z)/22:5(4Z,7Z,10Z,13Z,16Z)); TG(14:1(9Z)/22:5(7Z,10Z,13Z,16Z,19Z)/18:3(9Z,12Z,15Z)); TG(14:1(9Z)/22:5(7Z,10Z,13Z,16Z,19Z)/18:4(6Z,9Z,12Z,15Z)); TG(14:1(9Z)/22:5(7Z,10Z,13Z,16Z,19Z)/20:4(8Z,11Z,14Z,17Z)); TG(14:1(9Z)/22:5(7Z,10Z,13Z,16Z,19Z)/20:5(5Z,8Z,11Z,14Z,17Z)); TG(14:1(9Z)/22:5(7Z,10Z,13Z,16Z,19Z)/22:5(7Z,10Z,13Z,16Z,19Z)); TG(14:1(9Z)/22:5(7Z,10Z,13Z,16Z,19Z)/22:6(4Z,7Z,10Z,13Z,16Z,19Z)); TG(14:1(9Z)/22:5(7Z,10Z,13Z,16Z,19Z)/O-18:0); TG(14:1(9Z)/22:6(4Z,7Z,10Z,13Z,16Z,19Z)/14:1(9Z)); TG(14:1(9Z)/22:6(4Z,7Z,10Z,13Z,16Z,19Z)/16:1(9Z)); TG(14:1(9Z)/22:6(4Z,7Z,10Z,13Z,16Z,19Z)/18:1(11Z)); TG(14:1(9Z)/22:6(4Z,7Z,10Z,13Z,16Z,19Z)/18:1(9Z)); TG(14:1(9Z)/22:6(4Z,7Z,10Z,13Z,16Z,19Z)/20:1(11Z)); TG(14:1(9Z)/22:6(4Z,7Z,10Z,13Z,16Z,19Z)/20:3(5Z,8Z,11Z)); TG(14:1(9Z)/22:6(4Z,7Z,10Z,13Z,16Z,19Z)/22:1(13Z)); TG(14:1(9Z)/22:6(4Z,7Z,10Z,13Z,16Z,19Z)/24:1(15Z)); TG(14:1(9Z)/22:6(4Z,7Z,10Z,13Z,16Z,19Z)/18:2(9Z,12Z)); TG(14:1(9Z)/22:6(4Z,7Z,10Z,13Z,16Z,19Z)/18:3(6Z,9Z,12Z)); TG(14:1(9Z)/22:6(4Z,7Z,10Z,13Z,16Z,19Z)/20:2n6); TG(14:1(9Z)/22:6(4Z,7Z,10Z,13Z,16Z,19Z)/20:3n6); TG(14:1(9Z)/22:6(4Z,7Z,10Z,13Z,16Z,19Z)/20:4(5Z,8Z,11Z,14Z)); TG(14:1(9Z)/22:6(4Z,7Z,10Z,13Z,16Z,19Z)/22:2(13Z,16Z)); TG(14:1(9Z)/22:6(4Z,7Z,10Z,13Z,16Z,19Z)/22:4(7Z,10Z,13Z,16Z)); TG(14:1(9Z)/22:6(4Z,7Z,10Z,13Z,16Z,19Z)/22:5(4Z,7Z,10Z,13Z,16Z)); TG(14:1(9Z)/22:6(4Z,7Z,10Z,13Z,16Z,19Z)/18:3(9Z,12Z,15Z)); TG(14:1(9Z)/22:6(4Z,7Z,10Z,13Z,16Z,19Z)/18:4(6Z,9Z,12Z,15Z)); TG(14:1(9Z)/22:6(4Z,7Z,10Z,13Z,16Z,19Z)/20:4(8Z,11Z,14Z,17Z)); TG(14:1(9Z)/22:6(4Z,7Z,10Z,13Z,16Z,19Z)/20:5(5Z,8Z,11Z,14Z,17Z)); TG(14:1(9Z)/22:6(4Z,7Z,10Z,13Z,16Z,19Z)/22:5(7Z,10Z,13Z,16Z,19Z)); TG(14:1(9Z)/22:6(4Z,7Z,10Z,13Z,16Z,19Z)/22:6(4Z,7Z,10Z,13Z,16Z,19Z)); TG(14:1(9Z)/22:6(4Z,7Z,10Z,13Z,16Z,19Z)/O-18:0); TG(14:1(9Z)/O-18:0/14:1(9Z)); TG(14:1(9Z)/O-18:0/16:1(9Z)); TG(14:1(9Z)/O-18:0/18:1(11Z)); TG(14:1(9Z)/O-18:0/18:1(9Z)); TG(14:1(9Z)/O-18:0/20:1(11Z)); TG(14:1(9Z)/O-18:0/20:3(5Z,8Z,11Z)); TG(14:1(9Z)/O-18:0/22:1(13Z)); TG(14:1(9Z)/O-18:0/24:1(15Z)); TG(14:1(9Z)/O-18:0/18:2(9Z,12Z)); TG(14:1(9Z)/O-18:0/18:3(6Z,9Z,12Z)); TG(14:1(9Z)/O-18:0/20:2n6); TG(14:1(9Z)/O-18:0/20:3n6); TG(14:1(9Z)/O-18:0/20:4(5Z,8Z,11Z,14Z)); TG(14:1(9Z)/O-18:0/22:2(13Z,16Z)); TG(14:1(9Z)/O-18:0/22:4(7Z,10Z,13Z,16Z)); TG(14:1(9Z)/O-18:0/22:5(4Z,7Z,10Z,13Z,16Z)); TG(14:1(9Z)/O-18:0/18:3(9Z,12Z,15Z)); TG(14:1(9Z)/O-18:0/18:4(6Z,9Z,12Z,15Z)); TG(14:1(9Z)/O-18:0/20:4(8Z,11Z,14Z,17Z)); TG(14:1(9Z)/O-18:0/20:5(5Z,8Z,11Z,14Z,17Z)); TG(14:1(9Z)/O-18:0/22:5(7Z,10Z,13Z,16Z,19Z)); TG(14:1(9Z)/O-18:0/22:6(4Z,7Z,10Z,13Z,16Z,19Z)); TG(16:1(9Z)/14:0/20:1(11Z)); TG(16:1(9Z)/14:0/20:3(5Z,8Z,11Z)); TG(16:1(9Z)/14:0/22:1(13Z)); TG(16:1(9Z)/14:0/24:1(15Z)); TG(16:1(9Z)/14:0/18:3(6Z,9Z,12Z)); TG(16:1(9Z)/14:0/20:2n6); TG(16:1(9Z)/14:0/20:3n6); TG(16:1(9Z)/14:0/20:4(5Z,8Z,11Z,14Z)); TG(16:1(9Z)/14:0/22:2(13Z,16Z)); TG(16:1(9Z)/14:0/22:4(7Z,10Z,13Z,16Z)); TG(16:1(9Z)/14:0/22:5(4Z,7Z,10Z,13Z,16Z)); TG(16:1(9Z)/14:0/18:3(9Z,12Z,15Z)); TG(16:1(9Z)/14:0/18:4(6Z,9Z,12Z,15Z)); TG(16:1(9Z)/14:0/20:4(8Z,11Z,14Z,17Z)); TG(16:1(9Z)/14:0/20:5(5Z,8Z,11Z,14Z,17Z)); TG(16:1(9Z)/14:0/22:5(7Z,10Z,13Z,16Z,19Z)); TG(16:1(9Z)/14:0/22:6(4Z,7Z,10Z,13Z,16Z,19Z)); TG(16:1(9Z)/14:0/O-18:0); TG(16:1(9Z)/15:0/16:1(9Z)); TG(16:1(9Z)/15:0/18:1(11Z)); TG(16:1(9Z)/15:0/18:1(9Z)); TG(16:1(9Z)/15:0/20:1(11Z)); TG(16:1(9Z)/15:0/20:3(5Z,8Z,11Z)); TG(16:1(9Z)/15:0/22:1(13Z)); TG(16:1(9Z)/15:0/24:1(15Z)); TG(16:1(9Z)/15:0/18:2(9Z,12Z)); TG(16:1(9Z)/15:0/18:3(6Z,9Z,12Z)); TG(16:1(9Z)/15:0/20:2n6); TG(16:1(9Z)/15:0/20:3n6); TG(16:1(9Z)/15:0/20:4(5Z,8Z,11Z,14Z)); TG(16:1(9Z)/15:0/22:2(13Z,16Z)); TG(16:1(9Z)/15:0/22:4(7Z,10Z,13Z,16Z)); TG(16:1(9Z)/15:0/22:5(4Z,7Z,10Z,13Z,16Z)); TG(16:1(9Z)/15:0/18:3(9Z,12Z,15Z)); TG(16:1(9Z)/15:0/18:4(6Z,9Z,12Z,15Z)); TG(16:1(9Z)/15:0/20:4(8Z,11Z,14Z,17Z)); TG(16:1(9Z)/15:0/20:5(5Z,8Z,11Z,14Z,17Z)); TG(16:1(9Z)/15:0/22:5(7Z,10Z,13Z,16Z,19Z)); TG(16:1(9Z)/15:0/22:6(4Z,7Z,10Z,13Z,16Z,19Z)); TG(16:1(9Z)/15:0/O-18:0); TG(16:1(9Z)/16:0/16:1(9Z)); TG(16:1(9Z)/16:0/18:1(9Z)); TG(16:1(9Z)/16:0/20:1(11Z)); TG(16:1(9Z)/16:0/20:3(5Z,8Z,11Z)); TG(16:1(9Z)/16:0/22:1(13Z)); TG(16:1(9Z)/16:0/24:1(15Z)); TG(16:1(9Z)/16:0/18:2(9Z,12Z)); TG(16:1(9Z)/16:0/18:3(6Z,9Z,12Z)); TG(16:1(9Z)/16:0/20:2n6); TG(16:1(9Z)/16:0/20:3n6); TG(16:1(9Z)/16:0/20:4(5Z,8Z,11Z,14Z)); TG(16:1(9Z)/16:0/22:2(13Z,16Z)); TG(16:1(9Z)/16:0/22:4(7Z,10Z,13Z,16Z)); TG(16:1(9Z)/16:0/22:5(4Z,7Z,10Z,13Z,16Z)); TG(16:1(9Z)/16:0/18:4(6Z,9Z,12Z,15Z)); TG(16:1(9Z)/16:0/20:4(8Z,11Z,14Z,17Z)); TG(16:1(9Z)/16:0/20:5(5Z,8Z,11Z,14Z,17Z)); TG(16:1(9Z)/16:0/22:5(7Z,10Z,13Z,16Z,19Z)); TG(16:1(9Z)/16:0/22:6(4Z,7Z,10Z,13Z,16Z,19Z)); TG(16:1(9Z)/16:0/O-18:0); TG(16:1(9Z)/18:0/16:1(9Z)); TG(16:1(9Z)/18:0/20:3(5Z,8Z,11Z)); TG(16:1(9Z)/18:0/22:1(13Z)); TG(16:1(9Z)/18:0/24:1(15Z)); TG(16:1(9Z)/18:0/18:3(6Z,9Z,12Z)); TG(16:1(9Z)/18:0/20:2n6); TG(16:1(9Z)/18:0/20:3n6); TG(16:1(9Z)/18:0/22:2(13Z,16Z)); TG(16:1(9Z)/18:0/22:4(7Z,10Z,13Z,16Z)); TG(16:1(9Z)/18:0/22:5(4Z,7Z,10Z,13Z,16Z)); TG(16:1(9Z)/18:0/18:3(9Z,12Z,15Z)); TG(16:1(9Z)/18:0/18:4(6Z,9Z,12Z,15Z)); TG(16:1(9Z)/18:0/20:4(8Z,11Z,14Z,17Z)); TG(16:1(9Z)/18:0/20:5(5Z,8Z,11Z,14Z,17Z)); TG(16:1(9Z)/18:0/22:5(7Z,10Z,13Z,16Z,19Z)); TG(16:1(9Z)/18:0/22:6(4Z,7Z,10Z,13Z,16Z,19Z)); TG(16:1(9Z)/18:0/O-18:0); TG(16:1(9Z)/20:0/16:1(9Z))